Cardiolipin Biosynthesis CL(18:4(6Z,9Z,12Z,15Z)/20:2(11Z,14Z)/20:3(11Z,14Z,17Z)/18:0) (SMP0495507)

Organism: Homo sapiens
Category: Metabolic

Description
Cardiolipin (CL) is an important component of the inner mitochondrial membrane where it constitutes about 20% of the total lipid composition. It is essential for the optimal function of numerous enzymes that are involved in mitochondrial energy metabolism (Wikipedia). Cardiolipin biosynthesis occurs mainly in the mitochondria, but there also exists an alternative synthesis route for CDP-diacylglycerol that takes place in the endoplasmic reticulum. This second route may supplement this pathway. All membrane-localized enzymes are coloured dark green in the image. First, dihydroxyacetone phosphate (or glycerone phosphate) from glycolysis is used by the cytosolic enzyme glycerol-3-phosphate dehydrogenase [NAD(+)] to synthesize sn-glycerol 3-phosphate. Second, the mitochondrial outer membrane enzyme glycerol-3-phosphate acyltransferase esterifies an acyl-group to the sn-1 position of sn-glycerol 3-phosphate to form 1-acyl-sn-glycerol 3-phosphate (lysophosphatidic acid or LPA). Third, the enzyme 1-acyl-sn-glycerol-3-phosphate acyltransferase converts LPA into phosphatidic acid (PA or 1,2-diacyl-sn-glycerol 3-phosphate) by esterifying an acyl-group to the sn-2 position of the glycerol backbone. PA is then transferred to the inner mitochondrial membrane to continue cardiolipin synthesis. Fourth, magnesium-dependent phosphatidate cytidylyltransferase catalyzes the conversion of PA into CDP-diacylglycerol. Fifth, CDP-diacylglycerol--glycerol-3-phosphate 3-phosphatidyltransferase synthesizes phosphatidylglycerophosphate (PGP). Sixth, phosphatidylglycerophosphatase and protein-tyrosine phosphatase dephosphorylates PGP to form phosphatidylglycerol (PG). Last, cardiolipin synthase catalyzes the synthesis of cardiolipin by transferring a phosphatidyl group from a second CDP-diacylglycerol to PG. It requires a divalent metal cation cofactor.

Reactions among these elements
1. Dihydroxyacetone phosphate + NADH => Glycerol 3-phosphate + NAD; catalyst: Glycerol-3-phosphate dehydrogenase [NAD(+)], cytoplasmic (GPD1)
2. Stearidonoyl-CoA + Glycerol 3-phosphate => Coenzyme A + LysoPA(18:4(6Z,9Z,12Z,15Z)/0:0); catalyst: Glycerol-3-phosphate acyltransferase (GPAM)
3. LysoPA(18:4(6Z,9Z,12Z,15Z)/0:0) + Eicosadienoyl-CoA => Coenzyme A + PA(18:4(6Z,9Z,12Z,15Z)/20:2(11Z,14Z)); catalyst: 1-Acyl-sn-glycerol-3-phosphate acyltransferase epsilon

Proteins
Glycerol-3-phosphate dehydrogenase [NAD(+)], cytoplasmic (GPD1, P21695); 1-Acyl-sn-glycerol-3-phosphate acyltransferase epsilon (AGPAT5, Q9NUQ2); Phosphatidate cytidylyltransferase 2 (CDS2, O95674); CDP-diacylglycerol--glycerol-3-phosphate 3-phosphatidyltransferase, mitochondrial (PGS1, Q32NB8); Phosphatidylglycerophosphatase and protein-tyrosine phosphatase 1 (PTPMT1, Q8WUK0); Cardiolipin synthase (CRLS1, Q9UJA2); Glycerol-3-phosphate acyltransferase

Genes in the diagram
GPAM

Metabolites
Coenzyme A; Cytidine monophosphate; Cytidine triphosphate; Dihydroxyacetone phosphate; Eicosadienoyl-CoA; Glycerol 3-phosphate; Hydrogen Ion; LysoPA(18:4(6Z,9Z,12Z,15Z)/0:0); NAD; NADH; PA(18:4(6Z,9Z,12Z,15Z)/20:2(11Z,14Z)); PG(16:0/16:0); Phosphate; Pyrophosphate; Stearidonoyl-CoA; Water

References
PMID 16678169, PMID 21173190, PMID 22409430, PMID 16460752, PMID 18238778, PMID 24549054, PMID 7772607, PMID 14702039, PMID 17974005